Transport in Escherichia coli (genome 562.25386) (part 1 of 2)
Subsystem of BiGGr 562_25386, a genome-scale metabolic model of Escherichia coli (genome 562.25386). It holds 132 reactions and 105 genes.
The model file names no subsystems; reactions are grouped by the subsystem or pathway that their identifiers have in BiGG, VMH, KEGG or MetaCyc, so a group may be only a fragment of its pathway.

reaction | equation | compartment | EC | gene rule | PMID
__Ecoli_panGEMs__ACMUMtex: N-acetylmuramate transport via diffusion (extracellular to periplasm) | N-Acetylmuramate [extracellular space] → N-Acetylmuramate [periplasm] | several | - | DIDIGFBI_01811 or DIDIGFBI_02462 or DIDIGFBI_02940 or DIDIGFBI_03828 | -
__Ecoli_panGEMs__ACMUMptspp: N-acetylmuramate transport via PEP:Pyr PTS (periplasm) | N-Acetylmuramate [periplasm] + phosphonatoenolpyruvate [cytosol] → N-acetyl-beta-muramate 6-phosphate [cytosol] + pyruvate [cytosol] | several | - | DIDIGFBI_04009 and DIDIGFBI_04008 and DIDIGFBI_04007 and DIDIGFBI_04020 | -
__Ecoli_panGEMs__NO3R1bpp: Nitrate reductase (Ubiquinol-8) | nitrate [periplasm] + ubiquinol-8 [cytosol] → H2O [periplasm] + nitrite [periplasm] + ubiquinone-8 [cytosol] | several | - | DIDIGFBI_03817 and DIDIGFBI_03814 and DIDIGFBI_03816 and DIDIGFBI_03818 and DIDIGFBI_03815 | -
__Ecoli_panGEMs__NTRIR4pp: Nitrite Reductase (Menaquinole-8, periplasm) | 2 hydron [periplasm] + 3 menaquinol-8 [cytosol] + nitrite [periplasm] → 2 H2O [periplasm] + 3 menaquinone-8 [cytosol] + ammonium [periplasm] | several | - | DIDIGFBI_01166 and DIDIGFBI_01167 and DIDIGFBI_01168 and DIDIGFBI_01169 | -
__Ecoli_panGEMs__DSBAO2: DsbA protein reoxidation reaction (anaerobic) | Periplasmic protein disulfide isomerase I (reduced) [periplasm] + menaquinone-8 [cytosol] → Periplasmic protein disulfide isomerase I (oxidized) [periplasm] + menaquinol-8 [cytosol] | several | - | DIDIGFBI_02689 and DIDIGFBI_00933 | -
__Ecoli_panGEMs__NO3R2pp: Nitrate reductase (Menaquinol-8) (periplasm) | 2 hydron [cytosol] + menaquinol-8 [cytosol] + nitrate [cytosol] → H2O [cytosol] + 2 hydron [periplasm] + menaquinone-8 [cytosol] + nitrite [cytosol] | several | - | (DIDIGFBI_03029 and DIDIGFBI_03030 and DIDIGFBI_03028 and DIDIGFBI_03027) or (DIDIGFBI_02733 and DIDIGFBI_02736 and DIDIGFBI_02735 and DIDIGFBI_02734) | -
__Ecoli_panGEMs__CPGNtonex: Coprogen transport via ton system (extracellular) | Coprogen [extracellular space] + hydron [periplasm] → Coprogen [periplasm] + hydron [cytosol] | several | - | DIDIGFBI_02631 and DIDIGFBI_02759 and DIDIGFBI_04990 and DIDIGFBI_04991 | -
__Ecoli_panGEMs__CPGNabcpp: Coprogen transport via ABC system (periplasm) | ATP(4-) [cytosol] + Coprogen [periplasm] + H2O [cytosol] → ADP(3-) [cytosol] + Coprogen [cytosol] + hydron [cytosol] + phosphate [cytosol] | several | - | DIDIGFBI_01703 and DIDIGFBI_01705 and DIDIGFBI_01704 | -
__Ecoli_panGEMs__NO3R1pp: Nitrate reductase (Ubiquinol-8) (periplasm) | 2 hydron [cytosol] + nitrate [cytosol] + ubiquinol-8 [cytosol] → H2O [cytosol] + 2 hydron [periplasm] + nitrite [cytosol] + ubiquinone-8 [cytosol] | several | - | (DIDIGFBI_03029 and DIDIGFBI_03030 and DIDIGFBI_03028 and DIDIGFBI_03027) or (DIDIGFBI_02733 and DIDIGFBI_02736 and DIDIGFBI_02735 and DIDIGFBI_02734) | -
__Ecoli_panGEMs__FE3DCITtonex: Ferric-dicitrate transport via ton system (extracellular) | Fe(III)dicitrate [extracellular space] + hydron [periplasm] → Fe(III)dicitrate [periplasm] + hydron [cytosol] | several | - | DIDIGFBI_02759 and DIDIGFBI_04990 and DIDIGFBI_04991 and DIDIGFBI_01397 | -
__Ecoli_panGEMs__FE3DCITabcpp: Iron transport from ferric-dicitrate via ABC system (periplasm) | ATP(4-) [cytosol] + Fe(III)dicitrate [periplasm] + H2O [cytosol] → ADP(3-) [cytosol] + 2 citrate(3-) [cytosol] + iron(3+) [cytosol] + hydron [cytosol] + phosphate [cytosol] | several | - | DIDIGFBI_01393 and DIDIGFBI_01394 and DIDIGFBI_01395 and DIDIGFBI_01396 | -
THMDt2pp:2: thymidine transport in via proton symport (periplasm) | hydron [periplasm] + thymidine [periplasm] ⇌ hydron [cytosol] + thymidine [cytosol] | several | - | GAP | -
ADNt2pp:2: adenosine transport in via proton symport (periplasm) | adenosine [periplasm] + hydron [periplasm] ⇌ adenosine [cytosol] + hydron [cytosol] | several | - | GAP | -
CYTDt2pp:2: cytidine transport in via proton symport (periplasm) | cytidine [periplasm] + hydron [periplasm] ⇌ cytidine [cytosol] + hydron [cytosol] | several | - | GAP | -
__Ecoli_panGEMs__FEENTERtonex: Fe-enterobactin transport via ton system (extracellular) | Fe-enterobactin [extracellular space] + hydron [periplasm] → Fe-enterobactin [periplasm] + hydron [cytosol] | several | - | DIDIGFBI_02092 and DIDIGFBI_02759 and DIDIGFBI_04990 and DIDIGFBI_04991 | -
__Ecoli_panGEMs__FEENTERabcpp: Fe-enterobactin transport via ABC system (periplasm) | ATP(4-) [cytosol] + Fe-enterobactin [periplasm] + H2O [cytosol] → ADP(3-) [cytosol] + Fe-enterobactin [cytosol] + hydron [cytosol] + phosphate [cytosol] | several | - | DIDIGFBI_02098 and DIDIGFBI_02101 and DIDIGFBI_02099 and DIDIGFBI_02097 | -
__Ecoli_panGEMs__FEOXAMUtex: Ferroxamine (minus Fe3) secretion (to extracellular) | Ferroxamine minus Fe(3) [periplasm] + hydron [periplasm] → Ferroxamine minus Fe(3) [extracellular space] + hydron [cytosol] | several | - | - | -
__Ecoli_panGEMs__FE3HOXUtpp: Fe(III)hydroxamate unloaded secretion (extracellular) | Fe(III)hydoxamate, unloaded [periplasm] + hydron [periplasm] → Fe(III)hydoxamate, unloaded [extracellular space] + hydron [cytosol] | several | - | - | -
__Ecoli_panGEMs__FEOXAMUtpp: Ferroxamine (minus Fe3) secretion (to periplasm) | Ferroxamine minus Fe(3) [cytosol] + hydron [periplasm] → Ferroxamine minus Fe(3) [periplasm] + hydron [cytosol] | several | - | - | -
__Ecoli_panGEMs__FECRMUtpp: Ferrichrome (minus Fe) secretion (to periplasm) | Ferrichrome minus Fe(III) [cytosol] + hydron [periplasm] → Ferrichrome minus Fe(III) [periplasm] + hydron [cytosol] | several | - | - | -
__Ecoli_panGEMs__FECRMUtex: Ferrichrome (minus Fe) secretion (to extracellular) | Ferrichrome minus Fe(III) [periplasm] + hydron [periplasm] → Ferrichrome minus Fe(III) [extracellular space] + hydron [cytosol] | several | - | - | -
__Ecoli_panGEMs__NTRIR3pp: Nitrite Reductase (Ubiquinole-8, periplasm) | 2 hydron [periplasm] + nitrite [periplasm] + 3 ubiquinol-8 [cytosol] → 2 H2O [periplasm] + ammonium [periplasm] + 3 ubiquinone-8 [cytosol] | several | - | DIDIGFBI_01166 and DIDIGFBI_01167 and DIDIGFBI_01168 and DIDIGFBI_01169 | -
__Ecoli_panGEMs__AGM3Pt2pp: GlcNAc-anhMurNAc tripeptide transport in via proton symport (periplasm) | N-Acetyl-D-glucosamine(anhydrous)N-Acetylmuramyl-tripeptide [periplasm] + hydron [periplasm] → N-Acetyl-D-glucosamine(anhydrous)N-Acetylmuramyl-tripeptide [cytosol] + hydron [cytosol] | several | - | DIDIGFBI_01969 | -
__Ecoli_panGEMs__AGM4Pt2pp: GlcNAc-anhMurNAc tetrapeptide transport in via proton symport (periplasm) | N-Acetyl-D-glucosamine(anhydrous)N-Acetylmuramyl-tetrapeptide [periplasm] + hydron [periplasm] → N-Acetyl-D-glucosamine(anhydrous)N-Acetylmuramyl-tetrapeptide [cytosol] + hydron [cytosol] | several | - | DIDIGFBI_01969 | -
__Ecoli_panGEMs__AGMt2pp: GlcNAc-anhMurNAc transport in via proton symport (periplasm) | N-Acetyl-D-glucosamine(anhydrous)N-Acetylmuramic acid [periplasm] + hydron [periplasm] → N-Acetyl-D-glucosamine(anhydrous)N-Acetylmuramic acid [cytosol] + hydron [cytosol] | several | - | DIDIGFBI_01969 | -
__Ecoli_panGEMs__CPGNUtpp: Coprogen unloaded secretion | Coprogen unloaded (no Fe(III)) [cytosol] + hydron [periplasm] → Coprogen unloaded (no Fe(III)) [periplasm] + hydron [cytosol] | several | - | - | -
__Ecoli_panGEMs__CPGNUtex: Coprogen unloaded secretion (extracellular) | Coprogen unloaded (no Fe(III)) [periplasm] + hydron [periplasm] → Coprogen unloaded (no Fe(III)) [extracellular space] + hydron [cytosol] | several | - | - | -
__Ecoli_panGEMs__ARBTNtonex: Aerobactin transport via ton system (extracellular) | Aerobactin [extracellular space] + hydron [periplasm] → Aerobactin [periplasm] + hydron [cytosol] | several | - | - | -
__Ecoli_panGEMs__ARBTNabcpp: Aerobactin transport via ABC system (periplasm) | Aerobactin [periplasm] + ATP(4-) [cytosol] + H2O [cytosol] → ADP(3-) [cytosol] + Aerobactin [cytosol] + hydron [cytosol] + phosphate [cytosol] | several | - | DIDIGFBI_01703 and DIDIGFBI_01705 and DIDIGFBI_01704 | -
__Ecoli_panGEMs__FE3HOXUtex: Fe(III)hydroxamate unloaded secretion | Fe(III)hydoxamate, unloaded [cytosol] + hydron [periplasm] → Fe(III)hydoxamate, unloaded [periplasm] + hydron [cytosol] | several | - | - | -
__Ecoli_panGEMs__FE3DHBZStonex: Ferric 2,3-dihydroxybenzoylserine transport via ton system (extracellular) | Ferric 2,3-dihydroxybenzoylserine [extracellular space] + hydron [periplasm] → Ferric 2,3-dihydroxybenzoylserine [periplasm] + hydron [cytosol] | several | - | (DIDIGFBI_02759 and DIDIGFBI_04990 and DIDIGFBI_04991 and DIDIGFBI_02306) or (DIDIGFBI_02759 and DIDIGFBI_04990 and DIDIGFBI_04991 and DIDIGFBI_03768) | -
__Ecoli_panGEMs__23DAPPAt2pp: 2,3-diaminopropionate transport in via proton symport | 2,3-diaminopropionate [periplasm] + hydron [periplasm] → 2,3-diaminopropionate [cytosol] + hydron [cytosol] | several | - | - | -
__Ecoli_panGEMs__FUSAtpp: Fusidic acid transport via TolC system | Fusidic acid [periplasm] + hydron [periplasm] → Fusidic acid [extracellular space] + hydron [cytosol] | several | - | (DIDIGFBI_01998 and DIDIGFBI_00020 and DIDIGFBI_01997) or (DIDIGFBI_01998 and DIDIGFBI_00020 and DIDIGFBI_04053) | -
__Ecoli_panGEMs__FUSAtex: Fusidic acid transport via diffusion (extracellular to periplasm) | Fusidic acid [extracellular space] ⇌ Fusidic acid [periplasm] | several | - | DIDIGFBI_03828 or DIDIGFBI_02462 or DIDIGFBI_02940 or DIDIGFBI_01811 | -
INDOLEt2pp:2: Indole transport via proton symport, irreversible (periplasm) | hydron [periplasm] + 3H-indole [periplasm] → hydron [cytosol] + 3H-indole [cytosol] | several | - | DIDIGFBI_00157 | -
__Ecoli_panGEMs__METGLCURt2pp: 1-O-methyl-Beta-D-glucuronate transport via proton symport (periplasm) | hydron [periplasm] + 1-O-methyl-Beta-D-glucuronate [periplasm] → hydron [cytosol] + 1-O-methyl-Beta-D-glucuronate [cytosol] | several | - | DIDIGFBI_03213 | -
__Ecoli_panGEMs__FECRMtonex: Ferrichrome transport via ton system (extracellular) | Ferrichrome [extracellular space] + hydron [periplasm] → Ferrichrome [periplasm] + hydron [cytosol] | several | - | GAP | -
__Ecoli_panGEMs__FECRMabcpp: Ferrichrome transport via ABC system (periplasm) | ATP(4-) [cytosol] + Ferrichrome [periplasm] + H2O [cytosol] → ADP(3-) [cytosol] + Ferrichrome [cytosol] + hydron [cytosol] + phosphate [cytosol] | several | - | DIDIGFBI_01705 and DIDIGFBI_01704 and DIDIGFBI_01703 | -
__Ecoli_panGEMs__FE3HOXtonex: Fe(III)hydroxamine transport via ton system (extracellular) | Fe(III)hydroxamate [extracellular space] + hydron [periplasm] → Fe(III)hydroxamate [periplasm] + hydron [cytosol] | several | - | GAP | -
__Ecoli_panGEMs__FE3HOXabcpp: Ferric-dicitrate transport via ABC system (periplasm) | ATP(4-) [cytosol] + Fe(III)hydroxamate [periplasm] + H2O [cytosol] → ADP(3-) [cytosol] + Fe(III)hydroxamate [cytosol] + hydron [cytosol] + phosphate [cytosol] | several | - | DIDIGFBI_01703 and DIDIGFBI_01704 and DIDIGFBI_01705 | -
__Ecoli_panGEMs__FEOXAMtonex: Ferroxamine transport via ton system (extracellular) | Generic ferrioxamine-Fe-III [extracellular space] + hydron [periplasm] → Generic ferrioxamine-Fe-III [periplasm] + hydron [cytosol] | several | - | GAP | -
__Ecoli_panGEMs__FEOXAMabcpp: Ferroxamine transport via ABC system (periplasm) | ATP(4-) [cytosol] + Generic ferrioxamine-Fe-III [periplasm] + H2O [cytosol] → ADP(3-) [cytosol] + Generic ferrioxamine-Fe-III [cytosol] + hydron [cytosol] + phosphate [cytosol] | several | - | DIDIGFBI_01704 and DIDIGFBI_01705 and DIDIGFBI_01703 | -
__Ecoli_panGEMs__NO3R2bpp: Nitrate reductase (Menaquinol-8) (periplasm) | menaquinol-8 [cytosol] + nitrate [periplasm] → H2O [periplasm] + menaquinone-8 [cytosol] + nitrite [periplasm] | several | - | DIDIGFBI_03818 and DIDIGFBI_03815 and DIDIGFBI_03814 | -
__Ecoli_panGEMs__ASCBptspp: L-ascorbate transport via PEP:Pyr PTS (periplasm) | L-ascorbic acid [periplasm] + phosphonatoenolpyruvate [cytosol] → L-ascorbate-6-phosphate [cytosol] + pyruvate [cytosol] | several | - | DIDIGFBI_01295 and DIDIGFBI_01293 and DIDIGFBI_04007 and DIDIGFBI_04008 and DIDIGFBI_01294 | -
__Ecoli_panGEMs__MALTTRtexi: Maltotriose transport via diffusion (extracellular to periplasm) irreversible | Maltotriose [extracellular space] → Maltotriose [periplasm] | several | - | DIDIGFBI_01130 | -
__Ecoli_panGEMs__MALTTRabcpp: Maltotriose transport via ABC system (periplasm) | ATP(4-) [cytosol] + H2O [cytosol] + Maltotriose [periplasm] → ADP(3-) [cytosol] + hydron [cytosol] + Maltotriose [cytosol] + phosphate [cytosol] | several | - | DIDIGFBI_01128 and DIDIGFBI_01129 and DIDIGFBI_01127 and DIDIGFBI_01126 | -
__Ecoli_panGEMs__MALTTTRtexi: MaltotetraoseMaltotriose transport via diffusion (extracellular to periplasm) irreversible | Maltotetraose [extracellular space] → Maltotetraose [periplasm] | several | - | DIDIGFBI_01130 | -
__Ecoli_panGEMs__MALTTTRabcpp: Maltotetraose transport via ABC system (periplasm) | ATP(4-) [cytosol] + H2O [cytosol] + Maltotetraose [periplasm] → ADP(3-) [cytosol] + hydron [cytosol] + Maltotetraose [cytosol] + phosphate [cytosol] | several | - | DIDIGFBI_01127 and DIDIGFBI_01126 and DIDIGFBI_01128 and DIDIGFBI_01129 | -
__Ecoli_panGEMs__MALTPTtexi: MaltopentaoseMaltotriose transport via diffusion (extracellular to periplasm) irreversible | Maltopentaose [extracellular space] → Maltopentaose [periplasm] | several | - | DIDIGFBI_01130 | -
__Ecoli_panGEMs__MALTPTabcpp: Maltopentaose transport via ABC system (periplasm) | ATP(4-) [cytosol] + H2O [cytosol] + Maltopentaose [periplasm] → ADP(3-) [cytosol] + hydron [cytosol] + Maltopentaose [cytosol] + phosphate [cytosol] | several | - | DIDIGFBI_01129 and DIDIGFBI_01126 and DIDIGFBI_01127 and DIDIGFBI_01128 | -
__Ecoli_panGEMs__TSULtex: Thiosulfate transport via diffusion (extracellular to periplasm) | Thiosulfate [extracellular space] ⇌ Thiosulfate [periplasm] | several | - | DIDIGFBI_01811 or DIDIGFBI_02462 or DIDIGFBI_02940 or DIDIGFBI_03828 | -
__Ecoli_panGEMs__TSULabcpp: Thiosulfate transport via ABC system (periplasm) | ATP(4-) [cytosol] + H2O [cytosol] + Thiosulfate [periplasm] → ADP(3-) [cytosol] + hydron [cytosol] + phosphate [cytosol] + Thiosulfate [cytosol] | several | - | (DIDIGFBI_04014 and DIDIGFBI_04013 and DIDIGFBI_04015 and DIDIGFBI_00995) or (DIDIGFBI_04013 and DIDIGFBI_04016 and DIDIGFBI_04015 and DIDIGFBI_04014) | -
__Ecoli_panGEMs__LIPACabcpp: Lipid (cold) A transport via ABC system (periplasm) | ATP(4-) [cytosol] + H2O [cytosol] + Cold adapted KDO(2)-lipid (A) [cytosol] → ADP(3-) [cytosol] + hydron [cytosol] + Cold adapted KDO(2)-lipid (A) [periplasm] + phosphate [cytosol] | several | - | DIDIGFBI_02447 | -
__Ecoli_panGEMs__CLIPAabctex: Cold lipid A transport via ABC system (periplasm to extracellular) | ATP(4-) [cytosol] + H2O [cytosol] + Cold adapted KDO(2)-lipid (A) [periplasm] → ADP(3-) [cytosol] + hydron [cytosol] + Cold adapted KDO(2)-lipid (A) [extracellular space] + phosphate [cytosol] | several | - | DIDIGFBI_01365 and DIDIGFBI_01364 and DIDIGFBI_00195 and DIDIGFBI_00197 and DIDIGFBI_00196 and DIDIGFBI_01611 and DIDIGFBI_02150 | -
__Ecoli_panGEMs__METDtex: D-methionine transport via diffusion (extracellular to periplasm) | D-Methionine [extracellular space] ⇌ D-Methionine [periplasm] | several | - | DIDIGFBI_01811 or DIDIGFBI_02462 or DIDIGFBI_02940 or DIDIGFBI_03828 | -
__Ecoli_panGEMs__METDabcpp: D-methionine transport via ABC system (periplasm) | ATP(4-) [cytosol] + H2O [cytosol] + D-Methionine [periplasm] → ADP(3-) [cytosol] + hydron [cytosol] + D-Methionine [cytosol] + phosphate [cytosol] | several | - | DIDIGFBI_01750 and DIDIGFBI_01751 and DIDIGFBI_01749 | -
__Ecoli_panGEMs__14GLUCANtexi: 1,4-alpha-D-glucan transport via diffusion (extracellular to periplasm) irreversible | 1,4-alpha-D-glucan [extracellular space] → 1,4-alpha-D-glucan [periplasm] | several | - | DIDIGFBI_01130 | -
__Ecoli_panGEMs__14GLUCANabcpp: 1,4-alpha-D-glucan transport via ABC system (periplasm) | 1,4-alpha-D-glucan [periplasm] + ATP(4-) [cytosol] + H2O [cytosol] → 1,4-alpha-D-glucan [cytosol] + ADP(3-) [cytosol] + hydron [cytosol] + phosphate [cytosol] | several | - | DIDIGFBI_01126 and DIDIGFBI_01128 and DIDIGFBI_01129 and DIDIGFBI_01127 | -
__Ecoli_panGEMs__4PEPTtex: LalaDgluMdapDala (pentapeptide) transport via diffusion (extracellular to periplasm) | L-alanine-D-glutamate-meso-2,6-diaminoheptanedioate-D-alanine [extracellular space] ⇌ L-alanine-D-glutamate-meso-2,6-diaminoheptanedioate-D-alanine [periplasm] | several | - | DIDIGFBI_01811 or DIDIGFBI_02462 or DIDIGFBI_02940 or DIDIGFBI_03828 | -
__Ecoli_panGEMs__4PEPTabcpp: Tetrapeptide (LalaDgluMdapDala) transport via ABC system (periplasm) | L-alanine-D-glutamate-meso-2,6-diaminoheptanedioate-D-alanine [periplasm] + ATP(4-) [cytosol] + H2O [cytosol] → L-alanine-D-glutamate-meso-2,6-diaminoheptanedioate-D-alanine [cytosol] + ADP(3-) [cytosol] + hydron [cytosol] + phosphate [cytosol] | several | - | (DIDIGFBI_02750 and DIDIGFBI_02754 and DIDIGFBI_02751 and DIDIGFBI_02752 and DIDIGFBI_02753) or (DIDIGFBI_03791 and DIDIGFBI_03794 and DIDIGFBI_03792 and DIDIGFBI_03793) | -
__Ecoli_panGEMs__3PEPTtex: LalaDgluMdap (tripeptide) transport via diffusion (extracellular to periplasm) | L-alanine-D-glutamate-meso-2,6-diaminoheptanedioate [extracellular space] ⇌ L-alanine-D-glutamate-meso-2,6-diaminoheptanedioate [periplasm] | several | - | DIDIGFBI_01811 or DIDIGFBI_02462 or DIDIGFBI_02940 or DIDIGFBI_03828 | -
__Ecoli_panGEMs__3PEPTabcpp: Tripeptide (LalaDgluMdap) transport via ABC system (periplasm) | L-alanine-D-glutamate-meso-2,6-diaminoheptanedioate [periplasm] + ATP(4-) [cytosol] + H2O [cytosol] → L-alanine-D-glutamate-meso-2,6-diaminoheptanedioate [cytosol] + ADP(3-) [cytosol] + hydron [cytosol] + phosphate [cytosol] | several | - | (DIDIGFBI_02752 and DIDIGFBI_02754 and DIDIGFBI_02751 and DIDIGFBI_02839 and DIDIGFBI_02753) or (DIDIGFBI_03791 and DIDIGFBI_03794 and DIDIGFBI_03792 and DIDIGFBI_03793) or (DIDIGFBI_02752 and DIDIGFBI_02754 and DIDIGFBI_02753 and DIDIGFBI_02751 and DIDIGFBI_02750) | -
__Ecoli_panGEMs__ANHGMtex: GlcNAc-anhMurNAc transport via diffusion (extracellular to periplasm) | N-Acetyl-D-glucosamine(anhydrous)N-Acetylmuramic acid [extracellular space] ⇌ N-Acetyl-D-glucosamine(anhydrous)N-Acetylmuramic acid [periplasm] | several | - | DIDIGFBI_01811 or DIDIGFBI_02462 or DIDIGFBI_02940 or DIDIGFBI_03828 | -
__Ecoli_panGEMs__ULA4Ntppi: Transport (cytoplasm to periplasm) | Undecaprenyl phosphate-4-amino-4-deoxy-L-arabinose [cytosol] → Undecaprenyl phosphate-4-amino-4-deoxy-L-arabinose [periplasm] | several | - | DIDIGFBI_03869 and DIDIGFBI_03868 | -
__Ecoli_panGEMs__2AGPE120tipp: 2-Acyl-sn-glycero-3-phosphoethanolamine (n-C12:0) transporter via facilitated diffusion (periplasm) | 2-Acyl-sn-glycero-3-phosphoethanolamine (n-C12:0) [periplasm] → 2-Acyl-sn-glycero-3-phosphoethanolamine (n-C12:0) [cytosol] | several | - | DIDIGFBI_04658 | -
__Ecoli_panGEMs__2AGPA120tipp: 2-Acyl-sn-glycero-3-phosphatidate (n-C12:0) transporter via facilitated diffusion (periplasm) | 2-dodecanoyl-sn-glycerol 3-phosphate [periplasm] → 2-dodecanoyl-sn-glycerol 3-phosphate [cytosol] | several | - | DIDIGFBI_04658 | -
__Ecoli_panGEMs__2AGPG180tipp: 2-Acyl-sn-glycero-3-phosphoglycerol (n-C18:0) transporter via facilitated diffusion (periplasm) | 2-Acyl-sn-glycero-3-phosphoglycerol (n-C18:0) [periplasm] → 2-Acyl-sn-glycero-3-phosphoglycerol (n-C18:0) [cytosol] | several | - | DIDIGFBI_04658 | -
__Ecoli_panGEMs__2AGPG141tipp: 2-Acyl-sn-glycero-3-phosphoglycerol (n-C14:1) transporter via facilitated diffusion (periplasm) | 2-Acyl-sn-glycero-3-phosphoglycerol (n-C14:1) [periplasm] → 2-Acyl-sn-glycero-3-phosphoglycerol (n-C14:1) [cytosol] | several | - | DIDIGFBI_04658 | -
__Ecoli_panGEMs__2AGPG161tipp: 2-Acyl-sn-glycero-3-phosphoglycerol (n-C16:1) transporter via facilitated diffusion (periplasm) | 2-Acyl-sn-glycero-3-phosphoglycerol (n-C16:1) [periplasm] → 2-Acyl-sn-glycero-3-phosphoglycerol (n-C16:1) [cytosol] | several | - | DIDIGFBI_04658 | -
__Ecoli_panGEMs__2AGPG181tipp: 2-Acyl-sn-glycero-3-phosphoglycerol (n-C18:1) transporter via facilitated diffusion (periplasm) | 2-Acyl-sn-glycero-3-phosphoglycerol (n-C18:1) [periplasm] → 2-Acyl-sn-glycero-3-phosphoglycerol (n-C18:1) [cytosol] | several | - | DIDIGFBI_04658 | -
__Ecoli_panGEMs__PG161abcpp: Phosphatidylglycerol transport via ABC system (n-C16:1, periplasm) | ATP(4-) [cytosol] + H2O [cytosol] + Phosphatidylglycerol (dihexadec-9-enoyl, n-C16:1) [cytosol] → ADP(3-) [cytosol] + hydron [cytosol] + Phosphatidylglycerol (dihexadec-9-enoyl, n-C16:1) [periplasm] + phosphate [cytosol] | several | - | DIDIGFBI_02447 | -
__Ecoli_panGEMs__PGP120abcpp: Phosphatidylglycerophosphate transport via ABC system (n-C12:0, periplasm) | ATP(4-) [cytosol] + H2O [cytosol] + Phosphatidylglycerophosphate (didodecanoyl, n-C12:0) [cytosol] → ADP(3-) [cytosol] + hydron [cytosol] + Phosphatidylglycerophosphate (didodecanoyl, n-C12:0) [periplasm] + phosphate [cytosol] | several | - | DIDIGFBI_02447 | -